Pentose phosphate pathway in Escherichia coli 96 0939
Subsystem of AGORA2 Escherichia coli 96 0939, a genome-scale metabolic model of Escherichia coli 96 0939, version 2.01. It holds 27 reactions and 36 genes.

1. 5-dehydro-D-gluconate reductase (5DGLCNR), EC 1.1.1.69
   5-Dehydro-D-gluconate + H+ + NADPH ⇌ D-gluconate + NADP+  (cytosol)
   MetaNetX MNXR7181

2. gluconokinase (GNK), EC 2.7.1.12
   ATP + D-gluconate → 6-Phospho-D-gluconate + ADP + H+  (cytosol)
   Genes: (WP_000108330.1 or BE40_RS04955) or (WP_000108330.1 or BE40_RS04955)
   Rhea 19436; KEGG R01737; MetaNetX MNXR100390

3. 6-phosphogluconate dehydratase (EDD), EC 4.2.1.12
   6-Phospho-D-gluconate → 2-Dehydro-3-deoxy-D-gluconate 6-phosphate + H2O  (cytosol)
   Genes: 1005412.3.2432_2.peg
   MetaNetX MNXR1874

4. 2-dehydro-3-deoxy-phosphogluconate aldolase (EDA), EC 4.1.2.14
   2-Dehydro-3-deoxy-D-gluconate 6-phosphate → Glyceraldehyde 3-phosphate + Pyruvate  (cytosol)

5. 2-Deoxy-D-ribose-5-phosphate acetaldehyde-lyase (DRPAr), EC 4.1.2.4
   2-deoxy-D-ribose 5-phosphate(2-) ⇌ Acetaldehyde + Glyceraldehyde 3-phosphate  (cytosol)
   Genes: BE40_RS24425
   MetaNetX MNXR50871

6. Transaldolase (TALA), EC 2.2.1.2
   Glyceraldehyde 3-phosphate + Sedoheptulose 7-phosphate ⇌ D-Erythrose 4-phosphate + D-Fructose 6-phosphate  (cytosol)
   Genes: 1005412.3.175_41.peg or 1005412.3.3280_41.peg
   KEGG R01827; MetaNetX MNXR104715

7. Sedoheptulose 1,7-bisphosphate D-glyceraldehyde-3-phosphate-lyase (FBA3), EC 4.1.2.13
   Sedoheptulose 1,7-bisphosphate ⇌ Dihydroxyacetone phosphate + D-Erythrose 4-phosphate  (cytosol)
   Genes: (BE40_RS30685 or BE40_RS07325) or BE40_RS12060 or WP_000440775.1
   MetaNetX MNXR2186

8. Transketolase (TKT2), EC 2.2.1.1
   D-Erythrose 4-phosphate + D-xylulose 5-phosphate(2-) ⇌ D-Fructose 6-phosphate + Glyceraldehyde 3-phosphate  (cytosol)
   Genes: 1005412.3.3281_42.peg or 1005412.3.3838_42.peg
   KEGG R01830; MetaNetX MNXR104869

9. D-xylulose-5-phosphate:thiamin diphosphate glycolaldehydetransferase (TDPGAT)
   H+ + Thiamine diphosphate + D-xylulose 5-phosphate(2-) ⇌ alpha,beta-Dihydroxyethyl-ThDP + Glyceraldehyde 3-phosphate  (cytosol)
   Genes: WP_000006821.1

10. Transketolase (TKT1), EC 2.2.1.1
   alpha-D-Ribose 5-phosphate + D-xylulose 5-phosphate(2-) ⇌ Glyceraldehyde 3-phosphate + Sedoheptulose 7-phosphate  (cytosol)
   Genes: 1005412.3.3281_42.peg or 1005412.3.3838_42.peg
   MetaNetX MNXR104868

11. ATPSedoheptulose 7-phosphate 1-phosphotransferase (PFK_3), EC 2.7.1.11
   ATP + Sedoheptulose 7-phosphate → ADP + H+ + Sedoheptulose 1,7-bisphosphate  (cytosol)
   Genes: BE40_RS02285
   MetaNetX MNXR4174

12. Phosphogluconate Dehydrogenase (GND), EC 1.1.1.351, 1.1.1.44
   6-Phospho-D-gluconate + NADP+ → CO2 + NADPH + D-ribulose 5-phosphate(2-)  (cytosol)
   Genes: 1005412.3.2703_18.peg
   Rhea 10119; KEGG R01528; MetaNetX MNXR100389

13. Ribulose 5-Phosphate 3-Epimerase (RPE), EC 5.1.3.1
   D-ribulose 5-phosphate(2-) ⇌ D-xylulose 5-phosphate(2-)  (cytosol)
   Genes: BE40_RS05245 or WP_000816280.1
   KEGG R01529; MetaNetX MNXR104083

14. Ribose-5-Phosphate Isomerase (RPI), EC 5.3.1.6
   alpha-D-Ribose 5-phosphate ⇌ D-ribulose 5-phosphate(2-)  (cytosol)
   MetaNetX MNXR104084

15. Deoxyribokinase (DRBK), EC 2.7.1.15
   ATP + 2-deoxy-D-ribose → 2-deoxy-D-ribose 5-phosphate(2-) + ADP + H+  (cytosol)
   Genes: BE40_RS03060 or WP_001300603.1 or WP_000621641.1
   Rhea 30874; KEGG R02750; MetaNetX MNXR97781

16. 2-Deoxy-D-Ribose 1-Phosphate 1, 5-Phosphomutase Ec:5.4.2.7 (r0570)
   2-Deoxy-D-ribose 1-phosphate ⇌ 2-deoxy-D-ribose 5-phosphate(2-)  (cytosol)
   Genes: (BE40_RS24415 or WP_000816471.1) or BE40_RS01045
   MetaNetX MNXR4396

17. glucose 6-phosphate dehydrogenase (G6PDH2)
   D-Glucose 6-phosphate + NADP+ → 6-phospho-D-glucono-1,5-lactone + H+ + NADPH  (cytosol)
   Genes: BE40_RS13585 or WP_000301737.1

18. 6-Phosphogluconolactonase (PGL), EC 3.1.1.31
   6-phospho-D-glucono-1,5-lactone + H2O → 6-Phospho-D-gluconate + H+  (cytosol)
   Genes: 1005412.3.1027_32.peg
   Rhea 12559; KEGG R02035; MetaNetX MNXR102539

19. Glucose dehydrogenase (ubiquinone-8 as acceptor), periplasmatic (GLCDepp)
   D-glucose [periplasm] + H2O [periplasm] + Ubiquinone-8 [cytosol] → D-gluconate [periplasm] + H+ [periplasm] + Ubiquinol-8 [cytosol]

20. ATP:Sedoheptulose 1-Phosphotransferase (HMR_9800), EC 2.7.1.3
   Sedoheptulose + ATP ⇌ Sedoheptulose 1-phosphate + ADP + H+  (cytosol)
   Genes: BE40_RS02000
   KEGG R03819

21. L-idonate 5-dehydrogenase (IDOND), EC 1.1.1.264
   5-Dehydro-D-gluconate + H+ + NADH ⇌ L-Idonate + NAD+  (cytosol)
   MetaNetX MNXR21918

22. Phosphopentomutase (PPM), EC 5.4.2.-, 5.4.2.2, 5.4.2.7
   alpha-D-Ribose 1-phosphate ⇌ alpha-D-Ribose 5-phosphate  (cytosol)
   Genes: (WP_000816471.1 or BE40_RS24415) or (BE40_RS16125 or WP_000775783.1) or BE40_RS01045
   MetaNetX MNXR103115

23. Phosphoribosylpyrophosphate Synthetase (PRPPS), EC 2.7.6.1
   ATP + alpha-D-Ribose 5-phosphate ⇌ AMP + H+ + 5-Phospho-alpha-D-ribose 1-diphosphate  (cytosol)
   Genes: WP_001298109.1 or BE40_RS17080
   MetaNetX MNXR103215

24. Ribokinase (RBK), EC 2.7.1.15
   ATP + D-ribose → ADP + H+ + alpha-D-Ribose 5-phosphate  (cytosol)
   Genes: BE40_RS03060 or WP_000621641.1 or WP_001300603.1
   MetaNetX MNXR103431

25. D-Ribulokinase (RBK_D), EC 2.7.1.47
   ATP + D-ribulose → ADP + H+ + D-ribulose 5-phosphate(2-)  (cytosol)
   Genes: (WP_000951872.1 or BE40_RS24020) or (WP_001195634.1 or BE40_RS12025)

26. L-ribulokinase (L-ribulose) (RBK_L1), EC 2.7.1.16
   ATP + L-Ribulose → ADP + H+ + L-Ribulose 5-phosphate  (cytosol)
   Genes: WP_000951872.1 or BE40_RS24020
   MetaNetX MNXR5448

27. Xylulokinase (XYLK), EC 2.7.1.17
   ATP + D-xylulose → ADP + H+ + D-xylulose 5-phosphate(2-)  (cytosol)
   Genes: BE40_RS04150
   KEGG R01639; MetaNetX MNXR105255

Genes: BE40_RS03060, WP_001300603.1, WP_000621641.1, BE40_RS24425, 1005412.3.2432_2.peg, BE40_RS30685, BE40_RS07325, BE40_RS12060, WP_000440775.1, BE40_RS13585, WP_000301737.1, 1005412.3.2703_18.peg, WP_000108330.1, BE40_RS04955, BE40_RS02000, BE40_RS02285, 1005412.3.1027_32.peg, WP_000816471.1, BE40_RS24415, BE40_RS16125, WP_000775783.1, BE40_RS01045, WP_001298109.1, BE40_RS17080, WP_000951872.1, BE40_RS24020, WP_001195634.1, BE40_RS12025, BE40_RS05245, WP_000816280.1, 1005412.3.175_41.peg, 1005412.3.3280_41.peg, WP_000006821.1, 1005412.3.3281_42.peg, 1005412.3.3838_42.peg, BE40_RS04150